One subsystem of MGYG000316747.gff (ParkinsonLab/ChickenGIT_modeling), a genome-scale metabolic model of an organism or community that the file does not name: 4 reactions and 1 gene.

- H+ + ATP + Formate → CO2 + H2O + dATP in the cytosol. Anaerobic Adenosine desoxribonucleotide-triphosphate reductase (EC 1.1.98.6), encoded by MGYG000316747_4_13618_15780.
- H+ + Formate + CTP → CO2 + H2O + dCTP in the cytosol. Anaerobic Cytosine desoxribonucleotide-triphosphate reductase (EC 1.1.98.6), encoded by MGYG000316747_4_13618_15780.
- H+ + Formate + GTP → CO2 + H2O + dGTP in the cytosol. Anaerobic Guanine desoxribonucleotide-triphosphate reductase (EC 1.1.98.6), encoded by MGYG000316747_4_13618_15780.
- H+ + Formate + UTP → CO2 + H2O + dUTP in the cytosol. Anaerobic Uridine desoxribonucleotide-triphosphate reductase (EC 1.1.98.6), encoded by MGYG000316747_4_13618_15780.

Subsystem: guanosine deoxyribonucleotides de novo biosynthesis II